L-lysine degradation VI in an organism or community that the file does not name
Subsystem of 382_genome (pavan-kumar-s/community_modelling), a genome-scale metabolic model of an organism or community that the file does not name. It holds 3 reactions and 1 gene.

reaction | equation | compartment | EC | gene rule | PMID
rxn02224_c0: L-2-Aminoadipate-6-semialdehyde:NAD(P)+ 6-oxidoreductase | PPi + alpha-Aminoadipoyl-C6-AMP => ATP + L-2-Aminoadipate | cytosol | 1.2.1.31 | NODE_1_3872755_3875361 | -
rxn02226_c0: L-2-Aminoadipate-6-semialdehyde:NAD+ 6-oxidoreductase | H2O + NAD + 2-Aminoadipate 6-semialdehyde <=> 2 H+ + NADH + L-2-Aminoadipate | cytosol | 1.2.1.31 | NODE_1_3872755_3875361 | -
rxn02227_c0: L-2-Aminoadipate-6-semialdehyde:NADP+ 6-oxidoreductase | H2O + NADP + 2-Aminoadipate 6-semialdehyde <=> 2 H+ + NADPH + L-2-Aminoadipate | cytosol | 1.2.1.31 | NODE_1_3872755_3875361 | -